One subsystem of Lactobacillus plantarum WCFS1 (zimmmermann-kogadeeva-group/GEMsembler), a genome-scale metabolic model of Lactiplantibacillus plantarum WCFS1: 4 reactions and 3 genes.
The model file names no subsystems; reactions are grouped by the subsystem or pathway that their identifiers have in BiGG, VMH, KEGG or MetaCyc, so a group may be only a fragment of its pathway.

1. Isoleucine Transaminase, EC 2.6.1.42
   2-Oxoglutarate + L-isoleucine ⇌ 3-methyl-2-oxopentanoate + L-glutamate  (cytoplasm)
   Genes: 220668.9.2016_18.peg

2. Leucine Transaminase, EC 2.6.1.42, 2.6.1.6, 2.6.1.67
   2-Oxoglutarate + L-leucine ⇌ 4-methyl-2-oxopentanoate + L-glutamate  (cytoplasm)
   Genes: 220668.9.2016_18.peg

3. Valine Transaminase, EC 2.6.1.42, 2.6.1.6
   2-Oxoglutarate + L-valine ⇌ 3-methyl-2-oxobutanoate + L-glutamate  (cytoplasm)
   Genes: 220668.9.2016_18.peg

4. Lipoamide synthase, EC 1.2.4.1
   S-Acetyldihydrolipoamide + Thiamine diphosphate → Hydroxy ethyl Thiamin diphosphate + lipoamide  (cytoplasm)
   Genes: 220668.9.peg.1822 and 220668.9.peg.1823

Genes: 220668.9.2016_18.peg, 220668.9.peg.1822, 220668.9.peg.1823

Subsystem: Valine, leucine, and isoleucine metabolism